Tryptophan metabolism in Ruminococcus sp. SR1/5
Subsystem of AGORA 1.03 Ruminococcus sp. SR1/5, a genome-scale metabolic model of Ruminococcus sp. SR1/5. It holds 9 reactions and 9 genes.

1. anthranilate synthase, EC 4.1.3.27
   chorismate + L-glutamine -> anthranilate + L-glutamate(1-) + H+ + pyruvate  (cytosol)
   Genes: (657323.3.peg.1523 or 657323.3.peg.3483) and 657323.3.peg.3485

2. anthranilate phosphoribosyltransferase, EC 2.4.2.18
   anthranilate + 5-Phospho-alpha-D-ribose 1-diphosphate -> Diphosphate + N-(5-Phospho-D-ribosyl)anthranilate  (cytosol)
   Genes: 657323.3.peg.3482

3. phosphoribosylanthranilate isomerase, EC 5.3.1.24
   N-(5-Phospho-D-ribosyl)anthranilate <-> 1-(2-Carboxyphenylamino)-1-deoxy-D-ribulose 5-phosphate  (cytosol)
   Genes: 657323.3.peg.3480

4. indole-3-glycerol-phosphate synthase, EC 4.1.1.48
   1-(2-Carboxyphenylamino)-1-deoxy-D-ribulose 5-phosphate + H+ -> C-(3-Indolyl)-glycerol 3-phosphate + CO2 + H2O  (cytosol)
   Genes: 657323.3.peg.3481

5. tryptophan synthase (indoleglycerol phosphate), EC 4.2.1.20
   C-(3-Indolyl)-glycerol 3-phosphate + L-serine -> Glyceraldehyde 3-phosphate + H2O + L-tryptophan  (cytosol)
   Genes: 657323.3.peg.3478 and 657323.3.peg.3479

6. tryptophan transaminase, EC 2.6.1.27
   2-Oxoglutarate + L-tryptophan <-> L-glutamate(1-) + Indolepyruvate  (cytosol)
   Genes: 657323.3.peg.1938

7. tryptophan synthase (indoleglycerol phosphate), EC 4.1.2.8, 4.2.1.20
   C-(3-Indolyl)-glycerol 3-phosphate -> Glyceraldehyde 3-phosphate + Indole  (cytosol)
   Genes: 657323.3.peg.3478 and 657323.3.peg.3479

8. tryptophan synthase (indole), EC 4.2.1.122, 4.2.1.20
   Indole + L-serine -> H2O + L-tryptophan  (cytosol)
   Genes: 657323.3.peg.3478 and 657323.3.peg.3479

9. anthranilate synthase 2, EC 4.1.3.27
   chorismate + Ammonium -> anthranilate + H2O + H+ + pyruvate  (cytosol)
   Genes: (657323.3.peg.1523 or 657323.3.peg.3483) and 657323.3.peg.3485